Pathway: 2-Oxocarboxylic acid metabolism - Pelecanus crispus (Dalmatian pelican)
KEGG pathway pcri01210
Organism: Pelecanus crispus (Dalmatian pelican) (Eukaryotes > Animals > Birds > other Neoaves)
Genes are placed on KEGG's reference pathway by orthology. The organism may not use every step.
Class: Pathway map

2-Oxocarboxylic acids, also called 2-oxo acids and alpha-keto acids, are the most elementary set of metabolites that includes pyruvate (2-oxopropanoate), 2-oxobutanoate, oxaloacetate (2-oxosuccinate) and 2-oxoglutarate. This diagram illustrates the architecture of chain extension and modification reaction modules for 2-oxocarboxylic acids. The chain extension module RM001 is a tricarboxylic pathway where acetyl-CoA derived carbon is used to extend the chain length by one. The chain modification modules RM002 (including RM032) and RM033, together with a reductive amination step (RC00006 or RC00036), generate basic and branched-chain amino acids, respectively. The modification module RM030 is used in the biosynthesis of glucosinolates, a class of plant secondary metabolites, for conversion to oxime followed by addition of thio-glucose moiety. Furthermore, the chain extension from 2-oxoadipate to 2-oxosuberate is followed by coenzyme B biosynthesis in methonogenic archaea.

Citrate cycle, first carbon oxidation, oxaloacetate => 2-oxoglutarate (module M00010, partly present):
1) Oxaloacetate + Acetyl-CoA => Citrate. Reaction R00351. No gene is listed for this step.
2) Citrate => Isocitrate. Citrate <=> cis-Aconitate + H2O (R01325, EC 4.2.1.3). Catalysed by aconitate hydratase: ACO1 (104034426), ACO2 (104035756). Then: Isocitrate <=> cis-Aconitate + H2O (R01900, EC 4.2.1.3). Catalysed by aconitate hydratase: ACO1, ACO2. Alternatively: Citrate <=> Isocitrate (R01324, EC 4.2.1.3). Catalysed by aconitate hydratase: ACO1, ACO2.
3) Isocitrate => 2-Oxoglutarate. Isocitrate + NADP+ <=> Oxalosuccinate + NADPH + H+ (R01899, EC 1.1.1.42). Catalysed by isocitrate dehydrogenase: IDH1 (104033596). Then: Oxalosuccinate <=> 2-Oxoglutarate + CO2 (R00268, EC 1.1.1.42). Catalysed by isocitrate dehydrogenase: IDH1. Alternatively: Isocitrate + NADP+ <=> 2-Oxoglutarate + CO2 + NADPH + H+ (R00267, EC 1.1.1.42). Catalysed by isocitrate dehydrogenase: IDH1. Alternatively: Isocitrate + NAD+ <=> 2-Oxoglutarate + CO2 + NADH + H+ (R00709, EC 1.1.1.41). Catalysed by isocitrate dehydrogenase (NAD+): IDH3B (104031634), IDH3A (104036141).

Further reactions:
- 3-Methyl-2-oxobutanoic acid <=> L-Valine. L-Valine + 2-Oxoglutarate <=> 3-Methyl-2-oxobutanoic acid + L-Glutamate (R01214, EC 2.6.1.42). Catalysed by branched-chain amino acid aminotransferase: BCAT1 (104025536).
- (S)-3-Methyl-2-oxopentanoic acid <=> L-Isoleucine. L-Isoleucine + 2-Oxoglutarate <=> (S)-3-Methyl-2-oxopentanoic acid + L-Glutamate (R02199, EC 2.6.1.42). Catalysed by branched-chain amino acid aminotransferase: BCAT1.
- N-Acetylornithine => L-Ornithine. N-Acetylornithine + H2O <=> Acetate + L-Ornithine (R00669, EC 3.5.1.14). Catalysed by aminoacylase: ACY1 (104024502).
- 2-Oxoglutarate <=> L-Glutamate. L-Alanine + 2-Oxoglutarate <=> Pyruvate + L-Glutamate (R00258, EC 2.6.1.2). Catalysed by alanine transaminase: GPT2 (104025063).
- Links 2-Oxoglutarate + L-Phenylalanine and L-Glutamate + Phenylpyruvate. L-Phenylalanine + 2-Oxoglutarate <=> Phenylpyruvate + L-Glutamate (R00694, EC 2.6.1.1). Catalysed by aspartate aminotransferase, cytoplasmic: GOT1 (104027101); aspartate aminotransferase, mitochondrial: GOT2 (104034390).
- Links 2-Oxoglutarate + L-Tyrosine and L-Glutamate + 3-(4-Hydroxyphenyl)pyruvate. L-Tyrosine + 2-Oxoglutarate <=> 3-(4-Hydroxyphenyl)pyruvate + L-Glutamate (R00734, EC 2.6.1.1). Catalysed by aspartate aminotransferase, cytoplasmic: GOT1; aspartate aminotransferase, mitochondrial: GOT2.
- 2-Oxoglutarate => Succinyl-CoA. 2-Oxoglutarate + CoA + NAD+ <=> Succinyl-CoA + CO2 + NADH + H+ (R08549, EC 1.2.1.105). Catalysed by 2-oxoglutarate dehydrogenase E1 component: OGDH (104025204); dihydrolipoyl dehydrogenase: DLD (104029250); 2-oxoglutarate dehydrogenase E2 component (dihydrolipoamide succinyltransferase): DLST (104033266).
- 2-Oxoadipate => Glutaryl-CoA. 2-Oxoadipate + CoA + NAD+ <=> Glutaryl-CoA + CO2 + NADH + H+ (R01933, EC 1.2.1.-). Catalysed by dihydrolipoyl dehydrogenase: DLD; 2-oxoglutarate dehydrogenase E2 component (dihydrolipoamide succinyltransferase): DLST; 2-oxoadipate dehydrogenase E1 component: DHTKD1 (104034005).
- 2-Oxoadipate <=> L-2-Aminoadipate. L-2-Aminoadipate + 2-Oxoglutarate <=> 2-Oxoadipate + L-Glutamate (R01939, EC 2.6.1.39). Catalysed by kynurenine/2-aminoadipate aminotransferase: AADAT (104031921).
- Pyruvate => Acetyl-CoA. Pyruvate + CoA + NAD+ <=> Acetyl-CoA + CO2 + NADH + H+ (R00209, EC 1.2.1.104). Catalysed by pyruvate dehydrogenase E1 component subunit alpha: PDHA1 (104038889); pyruvate dehydrogenase E1 component subunit beta: PDHB (104037054); dihydrolipoyl dehydrogenase: DLD; pyruvate dehydrogenase E2 component (dihydrolipoyllysine-residue acetyltransferase): DLAT (104035946).
- 3-Methyl-2-oxobutanoic acid => 2-Methylpropanoyl-CoA. 3-Methyl-2-oxobutanoic acid + CoA + NAD+ <=> 2-Methylpropanoyl-CoA + CO2 + NADH + H+ (R01210, EC 1.2.1.25). Catalysed by 2-oxoisovalerate dehydrogenase E1 component subunit beta: BCKDHB (104029711); dihydrolipoyl dehydrogenase: DLD; 2-oxoisovalerate dehydrogenase E2 component (dihydrolipoyl transacylase): DBT (104038910).
- 2-Oxobutanoate <=> (S)-2-Aminobutanoate. (S)-2-Aminobutanoate + 2-Oxoglutarate <=> 2-Oxobutanoate + L-Glutamate (R10991, EC 2.6.1.42). Catalysed by branched-chain amino acid aminotransferase: BCAT1.
- 2-Oxobutanoate <=> (S)-2-Aminobutanoate. L-Alanine + 2-Oxobutanoate <=> Pyruvate + (S)-2-Aminobutanoate (R10992, EC 2.6.1.44). Catalysed by alanine-glyoxylate transaminase / (R)-3-amino-2-methylpropionate-pyruvate transaminase: AGXT2 (104031318).
- (S)-3-Methyl-2-oxopentanoic acid => (S)-2-Methylbutanoyl-CoA. (S)-3-Methyl-2-oxopentanoic acid + CoA + NAD+ <=> (S)-2-Methylbutanoyl-CoA + CO2 + NADH + H+ (R03171, EC 1.2.1.25). Catalysed by 2-oxoisovalerate dehydrogenase E1 component subunit beta: BCKDHB; dihydrolipoyl dehydrogenase: DLD; 2-oxoisovalerate dehydrogenase E2 component (dihydrolipoyl transacylase): DBT.
- Oxaloacetate <=> L-Aspartate. L-Aspartate + 2-Oxoglutarate <=> Oxaloacetate + L-Glutamate (R00355, EC 2.6.1.1). Catalysed by aspartate aminotransferase, cytoplasmic: GOT1; aspartate aminotransferase, mitochondrial: GOT2.
- 4-Methyl-2-oxopentanoate <=> L-Leucine. L-Leucine + 2-Oxoglutarate <=> 4-Methyl-2-oxopentanoate + L-Glutamate (R01090, EC 2.6.1.42). Catalysed by branched-chain amino acid aminotransferase: BCAT1.
- 4-Methyl-2-oxopentanoate => 3-Methylbutanoyl-CoA. 4-Methyl-2-oxopentanoate + CoA + NAD+ <=> 3-Methylbutanoyl-CoA + CO2 + NADH + H+ (R01651, EC 1.2.1.25). Catalysed by 2-oxoisovalerate dehydrogenase E1 component subunit beta: BCKDHB; dihydrolipoyl dehydrogenase: DLD; 2-oxoisovalerate dehydrogenase E2 component (dihydrolipoyl transacylase): DBT.
- L-Alanine <=> Pyruvate. L-Alanine + Glyoxylate <=> Pyruvate + Glycine (R00369, EC 2.6.1.44). Catalysed by alanine-glyoxylate transaminase / (R)-3-amino-2-methylpropionate-pyruvate transaminase: AGXT2; alanine-glyoxylate transaminase / serine-glyoxylate transaminase / serine-pyruvate transaminase: AGXT (104028872).
- Links 2-Oxo-5-methylthiopentanoic acid and Homomethionine. 2-Oxo-5-methylthiopentanoic acid + L-Amino acid <=> Homomethionine + 2-Oxo acid (R08622, EC 2.6.1.-). Catalysed by branched-chain amino acid aminotransferase: BCAT1.
- Links 2-Oxo-6-methylthiohexanoic acid and Dihomomethionine. 2-Oxo-6-methylthiohexanoic acid + L-Amino acid <=> Dihomomethionine + 2-Oxo acid (R08626, EC 2.6.1.-). Catalysed by branched-chain amino acid aminotransferase: BCAT1.

Modules complete in this genome:
- Citrate cycle, second carbon oxidation, 2-oxoglutarate => oxaloacetate (M00011)
- Pyruvate oxidation, pyruvate => acetyl-CoA (M00307)
